OptFlux repository model iRC1080: Starch metabolism
Organism: an organism that the file does not name
7 reactions and 20 genes.

1. glucose-1-phosphate adenylyltransferase (chloroplast), EC 2.7.7.27
   ATP + D-Glucose 1-phosphate -> ADPglucose + Diphosphate  (chloroplast)
   Genes: CRv4_Au5.s13.g4425.t1 and CRv4_Au5.s3.g10912.t1

2. starch synthase (300 glc units) (chloroplast)
   300 ADPglucose + H2O -> 300 ADP + 300 H+ + starch n=300 repeat units (80 repeat units amylose, 220 repeat units amylopectin, corresponds to maize starch)  (chloroplast)
   Genes: (CRv4_Au5.s6.g13196.t1 and CRv4_Au5.s12.g3500.t1) or (CRv4_Au5.s6.g13196.t1 and CRv4_Au5.s3.g10852.t1) or (CRv4_Au5.s6.g13196.t1 and CRv4_Au5.s16.g6375.t1) or (CRv4_Au5.s6.g13196.t1 and CRv4_Au5.s16.g6335.t1) or (CRv4_Au5.s6.g13196.t1 and CRv4_Au5.s6.g13040.t1) or (CRv4_Au5.s6.g12799.t1 and CRv4_Au5.s12.g3500.t1) or (CRv4_Au5.s6.g12799.t1 and CRv4_Au5.s3.g10852.t1) or (CRv4_Au5.s6.g12799.t1 and CRv4_Au5.s16.g6375.t1) or (CRv4_Au5.s6.g12799.t1 and CRv4_Au5.s16.g6335.t1) or (CRv4_Au5.s6.g12799.t1 and CRv4_Au5.s6.g13040.t1) or (CRv4_Au5.s10.g535.t1 and CRv4_Au5.s12.g3500.t1) or (CRv4_Au5.s10.g535.t1 and CRv4_Au5.s3.g10852.t1) or (CRv4_Au5.s10.g535.t1 and CRv4_Au5.s16.g6375.t1) or (CRv4_Au5.s10.g535.t1 and CRv4_Au5.s16.g6335.t1) or (CRv4_Au5.s10.g535.t1 and CRv4_Au5.s6.g13040.t1)

3. degradation of starch300 by phosphorylase, amylase, dextrinase, maltase (chloroplast), 1:5 glc-A:g1p (dark-dep rxn)
   49 H2O + 250 Phosphate + starch n=300 repeat units (80 repeat units amylose, 220 repeat units amylopectin, corresponds to maize starch) -> 250 D-Glucose 1-phosphate + 50 alpha-D-glucose  (chloroplast)
   Genes: CRv4_Au5.s3.g11038.t1 and (CRv4_Au5.s7.g14176.t1 or CRv4_Au5.s12.g4108.t1) and (CRv4_Au5.s11.g2607.t1 or CRv4_Au5.s19.g8150.t1) and (CRv4_Au5.s8.g15170.t1 or CRv4_Au5.s8.g14714.t1 or CRv4_Au5.s8.g15154.t1) and (CRv4_Au5.s6.g13538.t1 or CRv4_Au5.s6.g12805.t1)

4. degradation of starch300 by phosphorylase, amylase, dextrinase, maltase (chloroplast), 1:5 glc-B:g1p (dark-dep rxn)
   49 H2O + 250 Phosphate + starch n=300 repeat units (80 repeat units amylose, 220 repeat units amylopectin, corresponds to maize starch) -> 250 D-Glucose 1-phosphate + 50 beta-D-glucose  (chloroplast)
   Genes: CRv4_Au5.s3.g11038.t1 and (CRv4_Au5.s7.g14176.t1 or CRv4_Au5.s12.g4108.t1) and (CRv4_Au5.s11.g2607.t1 or CRv4_Au5.s19.g8150.t1) and (CRv4_Au5.s8.g15170.t1 or CRv4_Au5.s8.g14714.t1 or CRv4_Au5.s8.g15154.t1) and (CRv4_Au5.s6.g13538.t1 or CRv4_Au5.s6.g12805.t1)

5. degradation of starch300 by phosphorylase, amylase, dextrinase, maltase (chloroplast), 1:3 glc-A:g1p (light-dep rxn)
   74 H2O + 225 Phosphate + starch n=300 repeat units (80 repeat units amylose, 220 repeat units amylopectin, corresponds to maize starch) -> 225 D-Glucose 1-phosphate + 75 alpha-D-glucose  (chloroplast)
   Genes: CRv4_Au5.s3.g11038.t1 and (CRv4_Au5.s7.g14176.t1 or CRv4_Au5.s12.g4108.t1) and (CRv4_Au5.s11.g2607.t1 or CRv4_Au5.s19.g8150.t1) and (CRv4_Au5.s8.g15170.t1 or CRv4_Au5.s8.g14714.t1 or CRv4_Au5.s8.g15154.t1) and (CRv4_Au5.s6.g13538.t1 or CRv4_Au5.s6.g12805.t1)

6. degradation of starch300 by phosphorylase, amylase, dextrinase, maltase (chloroplast), 1:3 glc-B:g1p (light-dep rxn)
   74 H2O + 225 Phosphate + starch n=300 repeat units (80 repeat units amylose, 220 repeat units amylopectin, corresponds to maize starch) -> 225 D-Glucose 1-phosphate + 75 beta-D-glucose  (chloroplast)
   Genes: CRv4_Au5.s3.g11038.t1 and (CRv4_Au5.s7.g14176.t1 or CRv4_Au5.s12.g4108.t1) and (CRv4_Au5.s11.g2607.t1 or CRv4_Au5.s19.g8150.t1) and (CRv4_Au5.s8.g15170.t1 or CRv4_Au5.s8.g14714.t1 or CRv4_Au5.s8.g15154.t1) and (CRv4_Au5.s6.g13538.t1 or CRv4_Au5.s6.g12805.t1)

Boundary reactions, chloroplast, enters the system: starch n=300 repeat units (80 repeat units amylose, 220 repeat units amylopectin, corresponds to maize starch).

Genes: CRv4_Au5.s13.g4425.t1, CRv4_Au5.s3.g10912.t1, CRv4_Au5.s3.g11038.t1, CRv4_Au5.s7.g14176.t1, CRv4_Au5.s12.g4108.t1, CRv4_Au5.s11.g2607.t1, CRv4_Au5.s19.g8150.t1, CRv4_Au5.s8.g15170.t1, CRv4_Au5.s8.g14714.t1, CRv4_Au5.s8.g15154.t1, CRv4_Au5.s6.g13538.t1, CRv4_Au5.s6.g12805.t1, CRv4_Au5.s6.g13196.t1, CRv4_Au5.s12.g3500.t1, CRv4_Au5.s3.g10852.t1, CRv4_Au5.s16.g6375.t1, CRv4_Au5.s16.g6335.t1, CRv4_Au5.s6.g13040.t1, CRv4_Au5.s6.g12799.t1, CRv4_Au5.s10.g535.t1